One subsystem of Leptolyngbya_sp.O-77 (paromita98/RECONSTRUCTION-OF-GENOME-SCALE-METABOLIC-MODEL), a genome-scale metabolic model of an organism or community that the file does not name: 16 reactions and 1 gene.

reaction | equation | compartment | EC | gene rule | PMID
glycosyl hydrolase family 35 protein | H2O + Lactose-6-phosphate => Phosphate + LACT | cytosol | 3.2.1.23 | NZ_AP017367_1_1322007_1323359 | -
Lactose galactohydrolase | H2O + LACT => D-Glucose + Galactose | cytosol | 3.2.1.23 | NZ_AP017367_1_1322007_1323359 | -
Lactose galactohydrolase | H2O + LACT => Galactose + ALPHA-D-GLUCOSE | cytosol | 3.2.1.23 | NZ_AP017367_1_1322007_1323359 | -
Lactose galactohydrolase | H2O + LACT => beta D-Galactose + ALPHA-D-GLUCOSE | cytosol | 3.2.1.23 | NZ_AP017367_1_1322007_1323359 | -
Lactase | H2O + LACT => beta-D-Glucose + beta D-Galactose | cytosol | 3.2.1.23 | NZ_AP017367_1_1322007_1323359 | -
beta-D-Galactosyl-1,4-beta-D-glucosylceramide galactohydrolase | H2O + LacCer => beta D-Galactose + Glucocerebroside | cytosol | 3.2.1.23 | NZ_AP017367_1_1322007_1323359 | -
3-Ketolactose galactohydrolase | H2O + 3-Ketolactose => beta-D-Glucose + 3-Keto-beta-D-galactose | cytosol | 3.2.1.23 | NZ_AP017367_1_1322007_1323359 | -
Gal-beta1->3GalNAc-beta1->4Gal-beta1->4Glc-beta1->1'Cer galactohydrolase | H2O + GA1 => Galactose + GA2 | cytosol | 3.2.1.23 | NZ_AP017367_1_1322007_1323359 | -
glycosyl hydrolase family 35 protein | H2O + GM1 <=> Galactose + GM2 | cytosol | 3.2.1.23 | NZ_AP017367_1_1322007_1323359 | -
beta-D-Galactosyl-1,4-beta-D-glucosylceramide galactohydrolase | H2O + LacCer => Galactose + Glucocerebroside | cytosol | 3.2.1.23 | NZ_AP017367_1_1322007_1323359 | -
D-Galactosyl-N-acetyl-D-galactosaminyl-(N-acetylneuraminyl)-D- galactosyl-D-glucosylceramide galactohydrolase | H2O + GM1 => Galactose + GM2 | cytosol | 3.2.1.23 | NZ_AP017367_1_1322007_1323359 | -
R06099 | H2O + LacCer => Glucocerebroside + alpha-D-Galactose | cytosol | 3.2.1.23 | NZ_AP017367_1_1322007_1323359 | -
D-Galactosyl-N-acetyl-D-galactosaminyl-(N-acetylneuraminyl)-D- galactosyl-D-glucosylceramide galactohydrolase | H2O + GM1 => beta D-Galactose + GM2 | cytosol | 3.2.1.23 | NZ_AP017367_1_1322007_1323359 | -
D-Galactosyl-N-acetyl-D-galactosaminyl-(N-acetylneuraminyl)-D- galactosyl-D-glucosylceramide galactohydrolase | H2O + GM1 => GM2 + alpha-D-Galactose | cytosol | 3.2.1.23 | NZ_AP017367_1_1322007_1323359 | -
Gal-beta1->3GalNAc-beta1->4Gal-beta1->4Glc-beta1->1'Cer galactohydrolase | H2O + GA1 => beta D-Galactose + GA2 | cytosol | 3.2.1.23 | NZ_AP017367_1_1322007_1323359 | -
Gal-beta1->3GalNAc-beta1->4Gal-beta1->4Glc-beta1->1'Cer galactohydrolase | H2O + GA1 => GA2 + alpha-D-Galactose | cytosol | 3.2.1.23 | NZ_AP017367_1_1322007_1323359 | -

Subsystem: xyloglucan degradation II (exoglucanase)